Methane metabolism in Lactiplantibacillus plantarum
Subsystem of Lactobacillus plantarum strain GB-LP1 (Tjmoutinho/Lactobacillus), a genome-scale metabolic model of Lactiplantibacillus plantarum. It holds 3 reactions and 5 genes.
The model file names no subsystems; reactions are grouped by the subsystem or pathway that their identifiers have in BiGG, VMH, KEGG or MetaCyc, so a group may be only a fragment of its pathway.

1. ATP:D-fructose-6-phosphate 1-phosphotransferase, EC 2.7.1.11
   ATP + D-fructose-6-phosphate <=> ADP + H+ + D-fructose-1,6-bisphosphate  (cytosol)
   Genes: 1590_._551_._peg_._1565 or (1590_._551_._peg_._1048 or 1590_._551_._peg_._826)

2. D-Fructose-1,6-bisphosphate 1-phosphohydrolase, EC 3.1.3.11
   H2O + D-fructose-1,6-bisphosphate => Phosphate + D-fructose-6-phosphate  (cytosol)
   Genes: 1590_._551_._peg_._2106

3. D-fructose-1,6-bisphosphate D-glyceraldehyde-3-phosphate-lyase (glycerone-phosphate-forming), EC 4.1.2.13
   D-fructose-1,6-bisphosphate <=> Glycerone-phosphate + Glyceraldehyde3-phosphate  (cytosol)
   Genes: 1590_._551_._peg_._280